Generated by homology with MetaCyc database (JunGeng/Microbiota-D3): reductive acetyl coenzyme A pathway I (homoacetogenic bacteria)
Organism: Acidaminococcus fermentans DSM 20731
5 reactions and 6 genes.

1. formate--tetrahydrofolate ligase;formate:tetrahydrofolate ligase;formyltetrahydrofolate synthetase;formate:tetrahydropteroylpolyglutamate ligase;formate-tetrahydrofolate ligase (FORMATETHFLIG-RXN), EC 6.3.4.3
   ATP + formate + H4PteGlun <-> ADP + FORMYL-THF-GLU-N + phosphate  (system)
   Genes: ACFER_RS01240 [WP_012937634.1]

2. methenyl tetrahydrofolate cyclohydrolase;methenyltetrahydrofolate cyclohydrolase;5,10-methenyltetrahydrofolate 5-hydrolase (decyclizing);5,10-methenyl-tetrahydropteroyl-[gamma-Glu] 5-hydrolase (decyclizing) (METHENYLTHFCYCLOHYDRO-RXN), EC 3.5.4.9
   5-10-METHENYL-THF-GLU-N + H2O <-> FORMYL-THF-GLU-N + H+  (system)
   Genes: ACFER_RS00645 [WP_012937520.1] or ACFER_RS01245 [WP_012937635.1]

3. NADP-dependent formate dehydrogenase (FORMATE-DEHYDROGENASE-NADP+-RXN), EC 1.17.1.10
   formate + NADP+ <-> CO2 + NADPH  (system)
   Genes: WP_012938675.1 or ACFER_RS10005 [WP_012939286.1]

4. 5,10-methylenetetrahydrofolate reductase;methylene tetrahydrofolate reductase (1.5.1.20-RXN), EC 1.5.1.20
   (-)CH2H4folate + NADH + H+ -> 5-METHYL-THF-GLU-N + NAD+  (system)
   Genes: ACFER_RS09470 [WP_012939189.1]

5. NADP-dependent methylene tetrahydrofolate dehydrogenase;NADP+-dependent methylenetetrahydrofolate dehydrogenase;NADP-dependent methylenetetrahydrofolate dehydrogenase;5,10-methylenetetrahydrofolate:NADP+ oxidoreductase (METHYLENETHFDEHYDROG-NADP-RXN), EC 1.5.1.5
   (-)CH2H4folate + NADP+ <-> 5-10-METHENYL-THF-GLU-N + NADPH  (system)
   Genes: ACFER_RS00645 [WP_012937520.1]